One subsystem of 1736318.0 (lanl/friendlyNets), a genome-scale metabolic model of Pseudorhodoferax sp. Leaf274: 3 reactions and 42 genes.
The model file names no subsystems; reactions are grouped by the subsystem or pathway that their identifiers have in BiGG, VMH, KEGG or MetaCyc, so a group may be only a fragment of its pathway.

- (R)-3-((R)-3-Hydroxybutanoyloxy)butanoate + H2O ⇌ 2 (R)-3-Hydroxybutanoate + H+ in the cytosol. (R)-3-((R)-3-Hydroxybutanoyloxy)-butanoate hydroxybutanoylhydrolase (EC 3.1.1.22), encoded by WP_056900205.1.
- D-Malate + NAD → NADH + CO2 + Pyruvate in the cytosol. (R)-Malate:NAD+ oxidoreductase (decarboxylating) (EC 1.1.1.83), encoded by WP_056902560.1 or WP_056902888.1 or WP_056901487.1.
- ATP + CoA + Acetoacetate → PPi + AMP + H+ + Acetoacetyl-CoA in the cytosol. Acetoacetate:CoA ligase (AMP-forming) (EC 6.2.1.16), encoded by WP_056897655.1 or WP_056897873.1 or WP_235579339.1 or WP_056902300.1 or WP_056898807.1 or WP_056902180.1 or WP_056900630.1 or WP_056898642.1 or WP_056902858.1 or WP_056901341.1 or WP_056899513.1 or WP_056898978.1 or WP_056897733.1 or WP_056898121.1 or WP_200930536.1 or WP_056902207.1 or WP_056899428.1 or WP_056900696.1 or WP_156374591.1 or WP_056899200.1 or WP_056902290.1 or WP_056900499.1 or WP_056900643.1 or WP_056897648.1 or WP_056899361.1 or WP_056901226.1 or WP_056898452.1 or WP_162243771.1 or WP_056898865.1 or WP_056900391.1 or WP_056898566.1 or WP_056901909.1 or WP_056899115.1 or WP_056898817.1 or WP_056900577.1 or WP_082524875.1 or WP_056897514.1 or WP_056898970.1.

Genes: WP_056900205.1, WP_056902560.1, WP_056902888.1, WP_056901487.1, WP_056897655.1, WP_056897873.1, WP_235579339.1, WP_056902300.1, WP_056898807.1, WP_056902180.1, WP_056900630.1, WP_056898642.1, WP_056902858.1, WP_056901341.1, WP_056899513.1, WP_056898978.1, WP_056897733.1, WP_056898121.1, WP_200930536.1, WP_056902207.1, WP_056899428.1, WP_056900696.1, WP_156374591.1, WP_056899200.1, WP_056902290.1, WP_056900499.1, WP_056900643.1, WP_056897648.1, WP_056899361.1, WP_056901226.1, WP_056898452.1, WP_162243771.1, WP_056898865.1, WP_056900391.1, WP_056898566.1, WP_056901909.1, WP_056899115.1, WP_056898817.1, WP_056900577.1, WP_082524875.1, WP_056897514.1, WP_056898970.1

Subsystem: Butanoate metabolism